# De Novo Triacylglycerol Biosynthesis TG(15:0/16:1(9Z)/22:1(13Z)) (SMP0064814, PW065824)

Organism: Mus musculus
Category: Metabolite Pathway / Metabolic
Propagated by homology from SMP0017139

## Description
A triglyceride (TG, triacylglycerol, TAG, or triacylglyceride) is an ester derived from glycerol and three fatty acids. Triglycerides are the main constituents of body fat in humans and other animals, as well as vegetable fat. They are also present in the blood to enable the bidirectional transference of adipose fat and blood glucose from the liver, and are a major component of human skin oils (Wikipedia). De novo biosynthesis of triglycerides is also known as the phosphatidic acid pathway, and it is mainly associated with the liver and adipose tissue. All membrane-localized enzymes are coloured dark green in the image. First, dihydroxyacetone phosphate (or glycerone phosphate) from glycolysis is used by the cytosolic enzyme glycerol-3-phosphate dehydrogenase [NAD(+)] to synthesize sn-glycerol 3-phosphate. Second, the mitochondrial outer membrane enzyme glycerol-3-phosphate acyltransferase esterifies an acyl-group to the sn-1 position of sn-glycerol 3-phosphate to form 1-acyl-sn-glycerol 3-phosphate (lysophosphatidic acid or LPA). The next three steps are localized to the endoplasmic reticulum membrane. The enzyme 1-acyl-sn-glycerol-3-phosphate acyltransferase converts LPA into phosphatidic acid (1,2-diacyl-sn-glycerol 3-phosphate) by esterifying an acyl-group to the sn-2 position of the glycerol backbone. Next, magnesium-dependent phosphatidate phosphatase catalyzes the conversion of phosphatidic acid into diacylglycerol. Last, the enzyme diacylglycerol O-acyltransferase synthesizes triacylglycerol from diacylglycerol and a fatty acyl-CoA.

## Proteins
Diacylglycerol O-acyltransferase 1 (Dgat1, Q9Z2A7); Glycerol-3-phosphate acyltransferase 1, mitochondrial (Gpam, Q61586); Phosphatidate phosphatase LPIN1 (Lpin1, Q91ZP3); 1-acyl-sn-glycerol-3-phosphate acyltransferase beta (Agpat2, Q8K3K7); Glycerol-3-phosphate dehydrogenase [NAD(+)], cytoplasmic (Gpd1, P13707)

## Metabolites
Coenzyme A; DG(15:0/16:1(9Z)/0:0); Dihydroxyacetone phosphate; Erucoyl-CoA; Glycerol 3-phosphate; Hydrogen Ion; LPA(15:0/0:0); NAD; NADH; PA(15:0/16:1(9Z)); Palmitoleyl-CoA; Pentadecanoyl-CoA; Phosphate; TG(15:0/16:1(9Z)/22:1(13Z)); Water

## Steps
1. NADH + Dihydroxyacetone phosphate + Hydrogen Ion => NAD + Glycerol 3-phosphate; catalysed by Glycerol-3-phosphate dehydrogenase [NAD(+)], cytoplasmic (Gpd1)
2. Pentadecanoyl-CoA + Glycerol 3-phosphate => Coenzyme A + LPA(15:0/0:0); catalysed by Glycerol-3-phosphate acyltransferase 1, mitochondrial (Gpam)
3. Transport: LPA(15:0/0:0) [Mitochondrial Outer Membrane] => LPA(15:0/0:0) [Endoplasmic Reticulum Membrane]
4. LPA(15:0/0:0) + Palmitoleyl-CoA => Coenzyme A + PA(15:0/16:1(9Z)); catalysed by 1-acyl-sn-glycerol-3-phosphate acyltransferase beta (Agpat2)
5. Water + PA(15:0/16:1(9Z)) => DG(15:0/16:1(9Z)/0:0) + Phosphate; catalysed by Phosphatidate phosphatase LPIN1 (Lpin1)
6. DG(15:0/16:1(9Z)/0:0) + Erucoyl-CoA => Coenzyme A + TG(15:0/16:1(9Z)/22:1(13Z)); catalysed by Diacylglycerol O-acyltransferase 1 (Dgat1)

## Linked pathways
Glycolysis via Dihydroxyacetone phosphate

## References
PMID 8944226, PMID 3027100, PMID 3755721, PMID 3015943, PMID 11792863, PMID 11138012, PMID 16141072